Sucrose Metabolism in Pseudomonas aeruginosa PAO1
Subsystem of Pseudomonas aeruginosa PAO1 SEED model (binfalse/BiVeS-SBML), a genome-scale metabolic model of Pseudomonas aeruginosa PAO1. It holds 3 reactions and 2 genes.

1. ATP:D-glucose 6-phosphotransferase, EC 2.7.1.1
   ATP + beta-D-Glucose ⇌ ADP + beta-D-Glucose 6-phosphate  (cytosol)
   Genes: peg.3193

2. UTP:alpha-D-glucose-1-phosphate uridylyltransferase, EC 2.7.7.9
   UTP + Glucose-1-phosphate ⇌ PPi + UDP-glucose  (cytosol)
   Genes: peg.2023

3. ATP:D-glucose 6-phosphotransferase, EC 2.7.1.1
   ATP + D-Glucose ⇌ ADP + D-glucose-6-phosphate  (cytosol)
   Genes: peg.3193